SRR9220487.asm1 (Gibbons-Lab/2021_microbiome_course_data): genome-scale metabolic model of an organism or community that the file does not name
File SRR9220487.asm1.xml.gz in the GitHub repository Gibbons-Lab/2021_microbiome_course_data.
Description: This model was built with CarveMe version 1.5.1

The model has 3964 reactions, 2171 metabolites and 1592 genes. Metabolites by compartment: cytosol 1258, periplasm 468, extracellular space 445.
The model file names no subsystems; reactions are grouped by the subsystem or pathway that their identifiers have in BiGG, VMH, KEGG or MetaCyc, so a group may be only a fragment of its pathway.

Subsystems (reactions, genes):
- Exchange and demand reactions: 440, 0
- Transport, Inner Membrane: 401, 333
- Transport, Outer Membrane Porin: 282, 11
- Transport: 221, 247
- Alternate Carbon Metabolism: 208, 253
- Glycerophospholipid metabolism: 161, 29
- Cofactor and Prosthetic Group Biosynthesis: 160, 184
- Nucleotide Salvage Pathway: 150, 128
- Fatty Acid Metabolism: 141, 17
- Inorganic Ion Transport and Metabolism: 105, 113
- PHAs Metabolism: 96, 4
- Transport, Outer Membrane: 88, 27
- Transport, extracellular: 64, 76
- Oxidative Phosphorylation: 60, 119
- Arginine and proline metabolism: 58, 55
- Membrane Lipid Metabolism: 57, 23
- Reactions with no subsystem: 55, 49
- Cell Envelope Biosynthesis: 53, 38
- Nucleotide Metabolism: 47, 19
- Amino Acid Metabolism: 44, 20
- Murein Recycling: 38, 46
- Glycolysis / Gluconeogenesis: 32, 60
- Methionine Metabolism: 32, 27
- Purine and Pyrimidine Biosynthesis: 31, 35
- Nitrogen metabolism: 27, 35
- Tyrosine, Tryptophan, and Phenylalanine Metabolism: 25, 35
- Valine, leucine, and isoleucine metabolism: 23, 30
- Transport, ABC system: 23, 27
- Cofactor and Prosthetic Group Metabolism: 22, 28
- Cysteine Metabolism: 20, 38
- Pyruvate metabolism: 20, 43
- Alternate Carbon and Nitrogen source, Amines and Polyamines Metabolism: 20, 13
- Citric Acid Cycle: 19, 41
- Transport, solvent extrusion: 19, 10
- Amino acids and related molecules: 18, 19
- Threonine and Lysine Metabolism: 18, 31
- Lysine metabolism: 17, 13
- Glycine and Serine Metabolism: 17, 29
- Folate Metabolism: 17, 23
- Carbohydrates and related molecules: 17, 14
- Butanoate metabolism: 15, 25
- Pentose phosphate pathway: 15, 26
- Murein Biosynthesis: 15, 19
- Alternate Carbon and Nitrogen source, Dipeptide Metabolism: 14, 2
- Starch and sucrose metabolism: 13, 13
- ATP-driven transport: 13, 17
- Histidine metabolism: 13, 14
- Valine, leucine and isoleucine degradation: 12, 19
- 4 hydroxyphenylacetate catabolism: 11, 9
- Energy Production and Conversion: 11, 9
- Purine metabolism: 11, 10
- Xenobiotic tolerance: 11, 6
- Aromatic Compounds Degradation, Toluene Pathway: 10, 1
- Carbohydrate Metabolism: 10, 8
- Lipids: 10, 12
- Alanine and Aspartate Metabolism: 10, 19
- Alternate Carbon and Nitrogen source, D Amino acids Metabolism: 9, 2
- Pyrimidine metabolism: 9, 7
- Glutamate metabolism: 9, 21
- Fructose and mannose metabolism: 8, 14
- Methylglyoxal Metabolism: 8, 18
- Vitamins and Cofactor Biosynthesis: 8, 6
- Lipid Metabolism: 8, 7
- Phenylalanine, tyrosine and tryptophan biosynthesis: 8, 9
- Glycine, serine and threonine metabolism: 8, 15
- Aromatic Compound degradation: 8, 6
- Phosphate and sulfur: 8, 3
- Anaplerotic Reactions: 8, 11
- Metabolite Repair: 8, 2
- Central Metabolism: 7, 12
- Lysine biosynthesis: 7, 5
- Fatty Acid Degradation: 7, 9
- Nucleotides: 7, 7
- Secondary transporters: 7, 10
- Energy Metabolism: 7, 15
- Fatty acid activation: 7, 6
- Iron uptake and metabolism: 7, 10
- Glyoxylate Metabolism: 6, 11
- Heavy Metal Tolerance: 6, 3
- Terpenoid backbone biosynthesis: 6, 4
- NAD Metabolism: 6, 7
- Polyprenyl Metabolism: 6, 4
- Nucleotides and nucleic acids: 5, 5
- Propanoate metabolism: 5, 4
- Redox Metabolism: 5, 9
- Tryptophan metabolism: 5, 9
- Sulfur metabolism: 5, 5
- Alternate Carbon and Nitrogen source, Nucleotide Metabolism: 5, 2
- PEP-dependent transporter: 5, 15
- Membrane bioenergetics: 5, 15
- Glyoxylate and dicarboxylate metabolism: 5, 12
- Folate biosynthesis: 5, 5
- Aromatic Acid Breakdown: 4, 8
- Selenoamino acid metabolism: 4, 6
- TCA cycle: 4, 8
- Glycerolipid metabolism: 4, 13
- Pyrimidine catabolism: 4, 3
- Fatty acid synthesis: 4, 7
- Xylan Metabolism: 4, 1
- Glycolysis: 3, 2
- penicillin breakdown: 3, 4
- Riboflavin metabolism: 3, 7
- Phosphonate and phosphinate metabolism: 3, 1
- Purine metabolism (De novo): 3, 4
- Vitamin B12 and protoheme metabolism: 3, 2
- Nicotinate and nicotinamide metabolism: 3, 2
- Cell Envelope Biosynthesis, Cellulose Metabolism: 3, 5
- Lysine degradation: 3, 4
- Galactose metabolism: 3, 2
- One carbon pool by folate: 3, 5
- Oxidoreduction of electron transfer metabolites: 3, 5
- Alternate Carbon source: 3, 5
- Glutathione metabolism: 3, 4
- Respiratory chain: 3, 11
- Inorganic polyphosphates metabolism: 3, 2
- Channel-type facilitator: 3, 10
- Cell Wall/Membrane/Envelope Metabolism: 3, 3
- Phenylalanine metabolism: 3, 7
- 1 2 Propanediol Catabolism: 2, 8
- Alternate Carbon: 2, 2
- Pantothenate and CoA biosynthesis: 2, 2
- Ubiquinone and other terpenoid-quinone biosynthesis: 2, 2
- Thiamine metabolism: 2, 2
- Coenzymes and prosthetic groups: 2, 2
- Stickland Reaction: 2, 2
- beta-Alanine metabolism: 2, 2
- Alternate Carbon and Nitrogen source, Ectoine Metabolism: 2, 2
- ROS Detoxification: 2, 4
- Glycerolipid Synthesis: 2, 2
- Other Amino Acid Metabolism: 2, 3
- Sulfite metabolism: 2, 4
- Phenylacetyl-CoA pathway: 2, 5
- Putative Transporters: 2, 2
- Glucan Metabolism: 2, 1
- Tyrosine metabolism: 2, 2
- Transport of unknown mechanism: 2, 1
- Mannitol Metabolism: 2, 1
- Nitrite metabolism: 2, 2
- Biomass and maintenance functions: 2, 2
- Gluconeogenesis: 2, 4
- Vitamin B6 metabolism: 2, 3
- Aminosugar metabolism: 2, 3
- Alanine, aspartate and glutamate metabolism: 1, 2
- Aromatic Compounds Degradation, B Ketoadipate pathway: 1, 2
- Benzoate degradation: 1, 2
- Urea cycle and metabolism of amino groups: 1, 1
- Cofactor and Prosthetic Group Biosynthesis, Thiamine Metabolism: 1, 0
- PHB byosynthesis: 1, 1
- Aminosugars metabolism: 1, 1
- Amino acid metabolism: Valine, Leucine and Isoleucine biosynthesis: 1, 3
- Alternate Carbon, Butanediol Metabolism: 1, 2
- Vitamins & Cofactor Biosynthesis: 1, 0
- IMP Biosynthesis: 1, 2
- Ubiquinone Biosynthesis: 1, 1
- Cofactor and Prosthetic Group Biosynthesis, Pantothenate and CoA Biosynthesis: 1, 1
- Urea cycle/amino group metabolism: 1, 1
- ARG transport: 1, 1
- Carbon metabolism: 1, 2
- UTP/CTP de novo Synthesis: 1, 1
- Alternate Carbon, Ascorbate and Aldarate Metabolism: 1, 1
- Methionine Salvage: 1, 0
- Methane metabolism: 1, 11
- Photosynthesis: 1, 2
- Cholesterol metabolism: 1, 3
- Calvin cycle/Pentose phosphate pathway: 1, 1
- Hydrogen production: 1, 2
- Teichoic acid biosynthesis: 1, 1
- Citrate cycle (TCA cycle): 1, 1
- Fatty acid elongation: 1, 7
- Laminarine Metabolism: 1, 1
- Cofactor and Prosthetic Group Biosynthesis, Terpenoid backbone biosynthesis: 1, 1
- Inositol phosphate metabolism: 1, 1
- Inositol Metabolism: 1, 1
- Cofactor biosynthesis: Folate biosynthesis: 1, 1
- Other: 1, 0
- NO3 transport: 1, 2
- Porphyrin and chlorophyll metabolism: 1, 1
- Aromatic Compounds Degradation, Phenylacetyl CoA Catabolom: 1, 1
- Pyruvate metabolism/TCA Reactions: 1, 1
- Glyoxylate Biosynthesis: 1, 0
- Aromatic Compounds Degradation, Homogentisate pathway: 1, 0
- Phosphonate and phosphate metabolism: 1, 2
- CoA Biosynthesis: 1, 1
- Amino acid metabolism: Proline and Arginine metabolism: 1, 0
- Translation: 1, 2
- Raffinose Metabolism: 1, 1
- superoxide radicals degradation: 1, 1
- FUM transport: 1, 1
- Sulfur Cysteine and methionine metabolism: 1, 1
- UREA CYCLE: 1, 1

Biomass reaction Biomass reaction: 0.000223 10-Formyltetrahydrofolate + 0.513689 L-Alanine + 0.000223 S-Adenosyl-L-methionine + 0.295792 L-Arginine + 0.241055 L-Asparagine + 0.241055 L-Aspartate + 54.1248 ATP + 0.005205 Calcium + 0.005205 Chloride + 0.000576 Coenzyme A + 0.0001 Co2+ + 0.133508 CTP + 0.000709 Copper + 0.09158 L-Cysteine + 0.026166 DATP + 0.027017 DCTP + 0.027017 DGTP + 0.026166 DTTP + 0.000223 Flavin adenine dinucleotide oxidized + 0.006715 Fe2+ + 0.007808 Iron (Fe3+) + 0.26316 L-Glutamine + 0.26316 L-Glutamate + 0.612638 Glycine + 0.215096 GTP + 48.6015 H2O + 0.094738 L-Histidine + 0.290529 L-Isoleucine + 0.195193 Potassium + 0.450531 L-Leucine + 0.343161 L-Lysine + 0.153686 L-Methionine + 0.008675 Magnesium + 0.000223 5,10-Methylenetetrahydrofolate + 0.000691 Manganese + 0.0001 Menaquinol 8 + 0.001831 Nicotinamide adenine dinucleotide + 0.000447 Nicotinamide adenine dinucleotide phosphate + 0.185265 L-Phenylalanine + 0.221055 L-Proline + 0.000223 Pyridoxal 5'-phosphate + 0.000223 Riboflavin C17H20N4O6 + 0.215792 L-Serine + 0.004338 Sulfate + 0.000223 5,6,7,8-Tetrahydrofolate + 0.000223 Thiamine diphosphate + 0.253687 L-Threonine + 0.056843 L-Tryptophan + 0.137896 L-Tyrosine + 0.1 Undecaprenyl-diphospho-N-acetylmuramoyl-(N-acetylglucosamine)-L-ala-D-glu-meso-2,6-diaminopimeloyl-D-ala-D-ala + 0.144104 UTP + 0.423162 L-Valine + 0.000341 Zinc => 53.95 ADP + 53.95 H+ + 53.9457 Phosphate + 0.773903 Diphosphate